One subsystem of SRR9274872.asm1 (Gibbons-Lab/2021_microbiome_course_data), a genome-scale metabolic model of an organism or community that the file does not name: 6 reactions and 6 genes.
The model file names no subsystems; reactions are grouped by the subsystem or pathway that their identifiers have in BiGG, VMH, KEGG or MetaCyc, so a group may be only a fragment of its pathway.

1. Se-Adenosylselenohomocysteine hydrolase, EC 3.3.1.1
   H2O + Se-Adenosylselenohomocysteine → Adenosine + Selenohomocysteine  (cytosol)
   Genes: k141_137_4

2. Se-Adenosylselenohomocysteine hydrolase, EC 3.3.1.1
   H2O + Se-Adenosylselenohomocysteine ⇌ Adenosine + Selenohomocysteine  (cytosol)
   Genes: k141_137_4

3. Selenate adenylyltransferase, EC 2.7.7.4
   ATP + H+ + Selenate → Adenylylselenate + Diphosphate  (cytosol)
   Genes: k141_111_123 or (k141_111_124 and k141_111_125)

4. Adenylyl-selenate kinase, EC 2.7.1.25
   Adenylylselenate + ATP → 3'-Phosphoadenylylselenate + ADP + H+  (cytosol)
   Genes: k141_111_123 or (k141_111_124 and k141_111_125)

5. O3-Acetyl-L-serine acetate-lyase (adding hydrogen sulfide), cytosol, EC 2.5.1.47
   O-Acetyl-L-serine + Selenide → Acetate + Selenocysteine  (cytosol)
   Genes: k141_114_63

6. Selenocysteine lyase (nadph)
   NADPH + Selenocysteine → L-Alanine + NADP+ + Selenide  (cytosol)
   Genes: k141_78_29

Genes: k141_114_63, k141_111_123, k141_111_124, k141_111_125, k141_137_4, k141_78_29

Subsystem: Selenoamino acid metabolism